One subsystem of Lactobacillus sp. UMNPBX12 (Tjmoutinho/Lactobacillus), a genome-scale metabolic model of Lactobacillus sp. UMNPBX12: 3 reactions and 3 genes.
The model file names no subsystems; reactions are grouped by the subsystem or pathway that their identifiers have in BiGG, VMH, KEGG or MetaCyc, so a group may be only a fragment of its pathway.

1. L-cysteinylglycine dipeptidase, EC 3.4.11.1, 3.4.11.2, 3.4.11.23
   H2O + Cys-Gly ⇌ Glycine + L-Cysteine  (cytosol)
   Genes: 2042035_._3_._peg_._1828 or 2042035_._3_._peg_._1923

2. glutathione gamma-glutamylaminopeptidase, EC 2.3.2.2, 3.4.19.13
   L-Glutamate + Cys-Gly → H2O + GSH  (cytosol)

3. Thiosulfate:thiol sulfurtransferase, EC 2.8.1.3
   2 GSH + H2S2O3 ⇌ H+ + Sulfite + Oxidized glutathione + H2S  (cytosol)
   Genes: 2042035_._3_._peg_._1137

Subsystem: Glutathione metabolism